One subsystem of LC1_DRAFT (liandut/iAL1080_ModelQCer), a genome-scale metabolic model of an organism or community that the file does not name: 7 reactions and 3 genes.
The model file names no subsystems; reactions are grouped by the subsystem or pathway that their identifiers have in BiGG, VMH, KEGG or MetaCyc, so a group may be only a fragment of its pathway.

1. Fatty acid  CoA ligase  hexadecanoate, EC 6.2.1.3
   ATP + CoA + Hexadecanoate (n-C16:0) => AMP + Palmitoyl-CoA (n-C16:0CoA) + Diphosphate  (cytosol)
   Genes: EHJ92294_1 or EHJ93690_1 or EHJ94809_1
   Rhea 30751, 30752; KEGG R01280; MetaNetX MNXR99153

2. Fatty acid  CoA ligase  hexadecenoate
   ATP + CoA + Hexadecenoate (n-C16:1) => AMP + Hexadecenoyl-CoA (n-C16:1CoA) + Diphosphate  (cytosol)
   Genes: EHJ92294_1 or EHJ94809_1
   MetaNetX MNXR99156

3. Fatty acid  CoA ligase  octadecanoate, EC 6.2.1.3
   ATP + CoA + Octadecanoate (n-C18:0) => AMP + Diphosphate + Stearoyl-CoA (n-C18:0CoA)  (cytosol)
   Genes: EHJ92294_1
   Rhea 33615, 33616; MetaNetX MNXR99164

4. Fatty acid  CoA ligase  octadecenoate
   ATP + CoA + Octadecenoate (n-C18:1) => AMP + Octadecenoyl-CoA (n-C18:1CoA) + Diphosphate  (cytosol)
   Genes: EHJ92294_1 or EHJ93690_1 or EHJ94809_1
   MetaNetX MNXR99168

5. Fatty-acid--CoA ligase
   ATP + CoA + Vaccenic acid => AMP + Diphosphate + Vaccenyl coenzyme A  (cytosol)
   Genes: EHJ92294_1
   MetaNetX MNXR99170

6. Linoleic acid:CoA ligase (AMP-forming), EC 6.2.1.3
   ATP + CoA + Linoleic acid (all cis C18:2) n-6 => AMP + Linoleic coenzyme A + Diphosphate  (cytosol)
   Genes: EHJ92294_1
   Rhea 33651, 33652; MetaNetX MNXR99175

7. Fatty-acid--CoA ligase (octanoate), EC 6.2.1.3
   ATP + CoA + Octanoate (n-C8:0) => AMP + Octanoyl-CoA (n-C8:0CoA) + Diphosphate  (cytosol)
   Genes: EHJ92294_1 or EHJ93690_1
   Rhea 33631, 33632; MetaNetX MNXR99205

Genes: EHJ92294_1, EHJ93690_1, EHJ94809_1

Subsystem: Fatty acid activation